Cardiolipin Biosynthesis CL(i-14:0/i-15:0/i-18:0/24:0) (PW538998)

Organism: Mus musculus
Category: Metabolic
Propagated by homology from PW450420

Description
Cardiolipin (CL) is an important component of the inner mitochondrial membrane where it constitutes about 20% of the total lipid composition. It is essential for the optimal function of numerous enzymes that are involved in mitochondrial energy metabolism (Wikipedia). Cardiolipin biosynthesis occurs mainly in the mitochondria, but there also exists an alternative synthesis route for CDP-diacylglycerol that takes place in the endoplasmic reticulum. This second route may supplement this pathway. All membrane-localized enzymes are coloured dark green in the image. First, dihydroxyacetone phosphate (or glycerone phosphate) from glycolysis is used by the cytosolic enzyme glycerol-3-phosphate dehydrogenase [NAD(+)] to synthesize sn-glycerol 3-phosphate. Second, the mitochondrial outer membrane enzyme glycerol-3-phosphate acyltransferase esterifies an acyl-group to the sn-1 position of sn-glycerol 3-phosphate to form 1-acyl-sn-glycerol 3-phosphate (lysophosphatidic acid or LPA). Third, the enzyme 1-acyl-sn-glycerol-3-phosphate acyltransferase converts LPA into phosphatidic acid (PA or 1,2-diacyl-sn-glycerol 3-phosphate) by esterifying an acyl-group to the sn-2 position of the glycerol backbone. PA is then transferred to the inner mitochondrial membrane to continue cardiolipin synthesis. Fourth, magnesium-dependent phosphatidate cytidylyltransferase catalyzes the conversion of PA into CDP-diacylglycerol. Fifth, CDP-diacylglycerol--glycerol-3-phosphate 3-phosphatidyltransferase synthesizes phosphatidylglycerophosphate (PGP). Sixth, phosphatidylglycerophosphatase and protein-tyrosine phosphatase dephosphorylates PGP to form phosphatidylglycerol (PG). Last, cardiolipin synthase catalyzes the synthesis of cardiolipin by transferring a phosphatidyl group from a second CDP-diacylglycerol to PG. It requires a divalent metal cation cofactor.

Reactions among these elements
1. Dihydroxyacetone phosphate + NADH => Glycerol 3-phosphate + NAD; enzyme: Glycerol-3-phosphate dehydrogenase [NAD(+)], cytoplasmic (Gpd1)
2. Isotetradecanoyl-CoA + Glycerol 3-phosphate => Coenzyme A + LysoPA(i-14:0/0:0); enzyme: Glycerol-3-phosphate acyltransferase
3. LysoPA(i-14:0/0:0) + Isopentadecanoyl-CoA => PA(i-14:0/i-15:0) + Coenzyme A; enzyme: 1-Acyl-sn-glycerol-3-phosphate acyltransferase epsilon
4. Cytidine triphosphate + PA(i-14:0/i-15:0) => Pyrophosphate + CDP-DG(i-14:0/i-15:0); enzyme: Phosphatidate cytidylyltransferase 2
5. CDP-DG(i-14:0/i-15:0) + Glycerol 3-phosphate => PGP(i-14:0/i-15:0) + Cytidine monophosphate; enzyme: CDP-diacylglycerol--glycerol-3-phosphate 3-phosphatidyltransferase, mitochondrial

Proteins
Glycerol-3-phosphate dehydrogenase [NAD(+)], cytoplasmic (Gpd1, P13707); Glycerol-3-phosphate dehydrogenase [NAD(+)], cytoplasmic (Gpd1, Q5DTS5); 1-Acyl-sn-glycerol-3-phosphate acyltransferase epsilon (Agpat5, Q9D1E8); 1-acyl-sn-glycerol-3-phosphate acyltransferase epsilon (Agpat5, Q8CGN6); Phosphatidate cytidylyltransferase 2 (Cds2, Q99L43); Phosphatidate cytidylyltransferase 2 (Cds2, Q6NSU1); CDP-diacylglycerol--glycerol-3-phosphate 3-phosphatidyltransferase, mitochondrial (Pgs1, Q8BHF7); CDP-diacylglycerol--glycerol-3-phosphate 3-phosphatidyltransferase, mitochondrial (Pgs1, Q8R4R7); Phosphatidylglycerophosphatase and protein-tyrosine phosphatase 1 (Ptpmt1, Q66GT5); Phosphatidylglycerophosphatase and protein-tyrosine phosphatase 1 (Ptpmt1, Q9D622); Glycerol-3-phosphate acyltransferase; Cardiolipin synthase

Genes in the diagram
Gpam, Crls1

Metabolites
CDP-DG(i-14:0/i-15:0); Coenzyme A; Cytidine monophosphate; Cytidine triphosphate; Dihydroxyacetone phosphate; Glycerol 3-phosphate; Hydrogen Ion; Isopentadecanoyl-CoA; Isotetradecanoyl-CoA; LysoPA(i-14:0/0:0); NAD; NADH; PA(i-14:0/i-15:0); PG(16:0/16:0); PGP(i-14:0/i-15:0); Phosphate; Pyrophosphate; Water